One subsystem of Path2Models BMID000000141479, a genome-scale metabolic model of Helicobacter pylori (strain J99 / ATCC 700824): 22 reactions and 21 genes.
The model assigns no subsystems; reactions are grouped by the KEGG pathway of their KEGG reaction, so a group may be only a fragment of its pathway. Arrows are two-way because the pipeline did not curate directions.

1. chorismate:L-glutamine aminotransferase, EC 2.6.1.85
   chorismate(2-) + L-glutamine zwitterion <=> 4-amino-4-deoxychorismate(1-) + L-glutamate  (intracellular)
   Genes: jhp0278 or MetaCyc_GJB9_287_MONOMER
   KEGG R01716

2. 4-amino-4-deoxychorismate pyruvate-lyase, EC 4.1.3.38
   H(+) + pyruvate + 4-aminobenzoate <=> 4-amino-4-deoxychorismate(1-)  (intracellular)
   Genes: jhp0278
   KEGG R05553

3. Tetrahydrofolyl-[Glu](n):L-glutamate gamma-ligase (ADP-forming), EC 6.3.2.17
   Tetrahydrofolyl-[Glu](n) + ATP + L-glutamate <=> Tetrahydrofolyl-[Glu](n) + ADP + phosphate  (intracellular)
   Genes: jhp1454
   KEGG R04241

4. Tetrahydrofolate:L-glutamate gamma-ligase (ADP-forming), EC 6.3.2.17
   ATP + (6S)-5,6,7,8-tetrahydrofolate + L-glutamate <=> a tetrahydrofolate-glutamate + ADP + phosphate  (intracellular)
   Genes: jhp1454
   KEGG R00942

5. 7,8-dihydropteroate:L-glutamate ligase (ADP-forming), EC 6.3.2.12, 6.3.2.17
   H(+) + dihydrofolate(2-) + ADP + phosphate <=> ATP + L-glutamate + 7,8-dihydropteroate  (intracellular)
   Genes: jhp1454 or MetaCyc_GJB9_1494_MONOMER
   KEGG R02237

6. 2-amino-4-hydroxy-6-hydroxymethyl-7,8-dihydropteridine-diphosphate:4-aminobenzoate 2-amino-4-hydroxydihydropteridine-6-methenyltransferase, EC 2.5.1.15
   2-Amino-4-hydroxy-6-hydroxymethyl-7,8-dihydropteridine diphosphate + 4-aminobenzoate <=> diphosphate(3-) + 7,8-dihydropteroate  (intracellular)
   Genes: jhp1153 or MetaCyc_GJB9_1189_MONOMER
   KEGG R03067

7. 2-amino-4-hydroxy-6-hydroxymethyl-7,8-dihydropteridine:4-aminobenzoate 2-amino-4-hydroxydihydropteridine-6-methenyltransferase, EC 2.5.1.15
   H2O + 7,8-dihydropteroate <=> 4-aminobenzoate + 2-amino-6-(hydroxymethyl)-7,8-dihydropteridin-4-ol  (intracellular)
   Genes: jhp1153
   KEGG R03066

8. ATP:2-amino-4-hydroxy-6-hydroxymethyl-7,8-dihydropteridine 6'-pyrophosphotransferase, EC 2.7.6.3
   H(+) + 2-Amino-4-hydroxy-6-hydroxymethyl-7,8-dihydropteridine diphosphate + AMP <=> ATP + 2-amino-6-(hydroxymethyl)-7,8-dihydropteridin-4-ol  (intracellular)
   Genes: jhp0388 or MetaCyc_GJB9_399_MONOMER
   KEGG R03503

9. 2-amino-4-hydroxy-6-(D-erythro-1,2,3-trihydroxypropyl)-7,8-dihydropteridine glycolaldehyde-lyase, EC 4.1.2.25
   7,8-dihydroneopterin <=> glycolaldehyde + 2-amino-6-(hydroxymethyl)-7,8-dihydropteridin-4-ol  (intracellular)
   Genes: jhp1403 or MetaCyc_GJB9_1442_MONOMER
   KEGG R03504

10. GTP 8,9-lyase (cyclic pyranopterin monophosphate-forming), EC 4.1.99.18
   H2O + GTP <=> diphosphate(3-) + cyclic pyranopterin monophosphate hydrate  (intracellular)
   Genes: jhp0705 or jhp0734
   KEGG R09394

11. R09395
   cyclic pyranopterin monophosphate hydrate + 2 a sulfur acceptor <=> Molybdopterin  (intracellular)
   Genes: jhp0736 or jhp0737
   KEGG R09395

12. R04638, EC 3.6.1.-, 3.6.1.n4
   H2O + 7,8-dihydroneopterin 3'-triphosphate(4-) <=> H(+) + diphosphate(3-) + 7,8-dihydroneopterin 3'-phosphate(2-)  (intracellular)
   KEGG R04638

13. R04621, EC 3.6.1.-
   phosphate + 7,8-dihydroneopterin <=> 7,8-dihydroneopterin 3'-phosphate(2-) + H2O  (intracellular)
   KEGG R04621

14. GTP 8,9-hydrolase, EC 3.5.4.16
   H(+) + H2O + GTP <=> Formamidopyrimidine nucleoside triphosphate  (intracellular)
   Genes: jhp0862 or jhp0863
   KEGG R00428

15. formamidopyrimidine nucleoside triphosphate amidohydrolase, EC 3.5.4.16
   H2O + Formamidopyrimidine nucleoside triphosphate <=> 2 H(+) + formate + triaminopyrimidine triphosphate  (intracellular)
   Genes: jhp0862 or jhp0863
   KEGG R05046

16. 2,5-Diaminopyrimidine nucleoside triphosphate mutase, EC 3.5.4.16
   H(+) + triaminopyrimidine triphosphate <=> 2,5-Diamino-6-(5'-triphosphoryl-3',4'-trihydroxy-2'-oxopentyl)- amino-4-oxopyrimidine  (intracellular)
   Genes: jhp0862 or jhp0863
   KEGG R05048

17. 2-Amino-4-hydroxy-6-(erythro-1,2,3-trihydroxypropyl) dihydropteridine triphosphate hydrolase, EC 3.5.4.16
   H(+) + H2O + 7,8-dihydroneopterin 3'-triphosphate(4-) <=> 2,5-Diamino-6-(5'-triphosphoryl-3',4'-trihydroxy-2'-oxopentyl)- amino-4-oxopyrimidine  (intracellular)
   Genes: jhp0862 or jhp0863
   KEGG R04639

18. 7-carboxy-7-carbaguanine:ammonia ligase (ADP-forming), EC 6.3.4.20
   H(+) + H2O + 7-cyano-7-deazaguanine + ADP + phosphate <=> NH4(+) + ATP + 7-carboxy-7-deazaguanine  (intracellular)
   Genes: jhp0582
   KEGG R09978

19. 7-aminomethyl-7-carbaguanine:NADP+ oxidoreductase, EC 1.7.1.13
   3 H(+) + 7-cyano-7-deazaguanine + 2 NADPH <=> 7-ammoniomethyl-7-deazaguanine + 2 NADP(+)  (intracellular)
   Genes: jhp1308 or MetaCyc_GJB9_1346_MONOMER
   KEGG R07605

20. 5,6,7,8-tetrahydrofolate:NADP+ oxidoreductase, EC 1.5.1.3
   H(+) + dihydrofolate(2-) + NADPH <=> NADP(+) + (6S)-5,6,7,8-tetrahydrofolate  (intracellular)
   Genes: MetaCyc_GJB9_519_MONOMER
   KEGG R00939

21. 2-amino-4-hydroxy-6-(erythro-1,2,3-trihydroxypropyl) dihydropteridine triphosphate lyase, EC 4.2.3.12
   H(+) + triphosphate(4-) + 6-pyruvoyl-5,6,7,8-tetrahydropterin <=> H(+) + 7,8-dihydroneopterin 3'-triphosphate(4-)  (intracellular)
   Genes: jhp0867
   KEGG R04286

22. 7,8-dihydroneopterin 3'-triphosphate acetaldehyde-lyase (6-carboxy-5,6,7,8-tetrahydropterin and triphosphate-forming), EC 4.1.2.50
   H(+) + H2O + 7,8-dihydroneopterin 3'-triphosphate(4-) <=> 2 H(+) + 6-carboxy-5,6,7,8-tetrahydropterin + triphosphate(4-) + acetaldehyde  (intracellular)
   Genes: jhp0867
   KEGG R09959

Subsystem: Folate biosynthesis